One subsystem of AGORA2 Escherichia coli H263, a genome-scale metabolic model of Escherichia coli H263, version 2.01: 34 reactions and 86 genes.

- H2O + S-(2-Hydroxyacyl)glutathione <=> 2-Hydroxy carboxylate + Reduced glutathione in the cytosol. S-(2-Hydroxyacyl)glutathione hydrolase, encoded by WP_001305312.1.
- Reduced glutathione + methylglyoxal => (R)-S-lactoylglutathionate(1-) in the cytosol. Lactoylglutathione Lyase (EC 4.4.1.5), encoded by WP_001237802.1 or ERLG_RS13980.
- H2O + (R)-S-lactoylglutathionate(1-) => Reduced glutathione + H+ + D-lactate in the cytosol. Hydroxyacylglutathione Hydrolase (EC 3.1.2.6), encoded by (ERLG_RS24040 or WP_001052741.1) or WP_001305312.1.
- 2 Ferricytochrome c + D-lactate => 2 Ferrocytochrome C + 2 H+ + Pyruvate in the cytosol. D-Lactate dehydrogenase irreversible (EC 1.1.2.4, 1.1.2.5), encoded by ERLG_RS14945 or WP_000507372.1 or ERLG_RS11315.
- 2-Oxobutanoate + H+ + Pyruvate => (S)-2-Aceto-2-hydroxybutanoate + CO2 in the cytosol. 2-aceto-2-hydroxybutanoate synthase (EC 2.2.1.6), encoded by WP_001387298.1 or WP_000168473.1 or WP_000751617.1.
- D-lactate + NAD+ <=> H+ + NADH + Pyruvate in the cytosol. D-Lactate Dehydrogenase (EC 1.1.1.28), encoded by (ERLG_RS11315 or WP_000507372.1 or ERLG_RS14945) or (ERLG_RS14945 or WP_000507372.1 or ERLG_RS11315).
- CoA + Pyruvate => Acetyl-CoA + Formate in the cytosol. pyruvate formate lyase (EC 2.3.1.54), encoded by (ERLG_RS18995 or ERLG_RS21425 or ERLG_RS03185) or (ERLG_RS09205 or ERLG_RS03190 or ERLG_RS20965 or ERLG_RS21420).
- Acetaldehyde + CoA + NAD+ <=> Acetyl-CoA + H+ + NADH in the cytosol. acetaldehyde dehydrogenase (acetylating) (EC 1.2.1.10), encoded by ERLG_RS01490 or ERLG_RS09895.
- Acetyl-CoA + Carboxybiotin-carboxyl-carrier protein => Holocarboxylase (biotin covalent bound to Lys residue of apoC) + Malonyl-CoA in the cytosol. Acetyl-CoA:carbon-dioxide ligase (ADP-forming) (EC 6.4.1.2), encoded by ERLG_RS06625 and ERLG_RS10440.
- Acetyl-CoA + CO2 + Reduced ferredoxin <=> CoA + Oxidized ferredoxin + H+ + Pyruvate in the cytosol. Pyruvate-flavodoxin oxidoreductase (EC 1.2.7.-) (EC 1.2.7.1), encoded by ERLG_RS14960.
- H2O + Pyruvate + Ubiquinone-8 => Acetate + CO2 + Ubiquinol-8 in the cytosol. pyruvate oxidase (EC 1.2.2.2), encoded by ERLG_RS21190.
- Acetate + ATP <=> Acetyl phosphate + ADP in the cytosol. acetate kinase (EC 2.7.2.1), encoded by (WP_000095707.1 or ERLG_RS09170 or ERLG_RS19000 or ERLG_RS10540) or (ERLG_RS19000 or ERLG_RS09170 or WP_001298325.1).
- Acetyl phosphate + H2O => Acetate + H+ + phosphate in the cytosol. acylphosphatase (2) (EC 3.6.1.7), encoded by ERLG_RS20675.
- Acetate + Diphosphate => Acetyl phosphate + phosphate in the cytosol. Pyrophosphate:acetate phosphotransferase, encoded by ERLG_RS01715 or ERLG_RS23550 or WP_000428628.1 or ERLG_RS08410 or WP_000240546.1 or WP_000037984.1 or WP_000661611.1 or ERLG_RS22670 or WP_000855406.1.
- Acetyl-CoA + phosphate <=> Acetyl phosphate + CoA in the cytosol. phosphotransacetylase (EC 2.3.1.8), encoded by WP_000086707.1 or WP_000584522.1 or ERLG_RS10535.
- H+ + O2 + phosphate + Pyruvate => Acetyl phosphate + CO2 + Hydrogen peroxide in the cytosol. pyruvate oxidase (EC 1.2.3.3), encoded by WP_000815373.1.
- Formate + H+ => CO2 + Hydrogen in the cytosol. Formate-hydrogen lyase (EC 1.2.1.2, 1.12.1.2), no gene assigned.
- D-lactate + Ubiquinone-8 => Pyruvate + Ubiquinol-8 in the cytosol. D-lactate dehydrogenase (EC 1.1.2.4), encoded by ERLG_RS14945 or WP_000507372.1 or ERLG_RS11315.
- (3S)-citramalyl-CoA(5-) <=> H2O + itaconyl-CoA(5-) in the cytosol. L-Citramalyl-CoA hydro-lyase, encoded by ERLG_RS06230.
- Aminoacetaldehyde + H2O + NAD+ <=> Glycine + 2 H+ + NADH in the cytosol. aldehyde dehydrogenase (aminoacetaldehyde, nad[c]) (EC 1.2.1.3), encoded by WP_001075686.1 or WP_000183978.1 or WP_000997839.1 or WP_000115979.1 or WP_000153502.1.
- (R)-Acetoin <=> (S)-Acetoin in the cytosol. (R)-Acetoin racemase, encoded by ERLG_RS04575 or WP_000816280.1.
- NAD+ + (S)-2-Hydroxyglutarate <=> 2-Oxoglutarate + H+ + NADH in the cytosol. (S)-alpha-hydroxyglutarate dehydrogenase, encoded by WP_001332164.1 or WP_001331592.1.
- CO2 + NADH + Succinyl-CoA => 2-Oxoglutarate + CoA + NAD+ in the cytosol. 2-Oxogluterate synthase (EC 1.2.4.2, 1.8.1.4, 2.3.1.61), encoded by (ERLG_RS21885 or ERLG_RS03565) or ERLG_RS03575 or (ERLG_RS21880 or ERLG_RS03570).
- D-Glyceraldehyde + H+ + NADH <=> Glycerol + NAD+ in the cytosol. alcohol dehydrogenase (glycerol) (EC 1.1.1.1), encoded by ERLG_RS22075 or ERLG_RS05645 or ERLG_RS08320 or WP_000645197.1 or WP_000061766.1 or ERLG_RS14620 or WP_000737377.1 or ERLG_RS01490 or ERLG_RS23515 or WP_001058819.1 or WP_000752552.1 or WP_000234743.1 or ERLG_RS02815.
- glycerone + Phosphoenolpyruvate => Dihydroxyacetone phosphate + Pyruvate in the cytosol. Dihydroxyacetone phosphotransferase (EC 2.7.1.121), encoded by ERLG_RS01280 or ERLG_RS01280 or ERLG_RS01280 or ERLG_RS01285 or ERLG_RS01280 or ERLG_RS01290.
- Dihydroxyacetone phosphate => methylglyoxal + phosphate in the cytosol. Methylglyoxal Synthase (EC 4.2.3.3), encoded by WP_001295939.1 or ERLG_RS20700.
- H2O + (S)-lactaldehyde + NAD+ => 2 H+ + L-lactate + NADH in the cytosol. Lactaldehyde Dehydrogenase (EC 1.2.1.22), encoded by ERLG_RS05635 or ERLG_RS09140 or ERLG_RS14875.
- L-lactate => Acetaldehyde + Formate in the cytosol. S lactate acetaldehyde lyase formate forming, encoded by ERLG_RS07635.
- 2 Ferricytochrome c + L-lactate => 2 Ferrocytochrome C + 2 H+ + Pyruvate in the cytosol. L-Lactate dehydrogenase, irreversible, encoded by ERLG_RS05715.
- L-lactate + Ubiquinone-8 => Pyruvate + Ubiquinol-8 in the cytosol. L-Lactate dehydrogenase (ubiquinone) (EC 1.1.2.3), encoded by ERLG_RS05715.
- L-lactate + Menaquinone 8 => Menaquinol 8 + Pyruvate in the cytosol. L-Lactate dehydrogenase (menaquinone) (EC 1.1.2.3), encoded by ERLG_RS05715.
- glycolaldehyde + H+ + NADH <=> 1,2-Ethanediol + NAD+ in the cytosol. Lactaldehyde reductase (glycolaldehyde), encoded by ERLG_RS16595 or WP_001363011.1.
- L-malate + NADP+ => CO2 + NADPH + Pyruvate in the cytosol. Malic Enzyme (NADP) (EC 1.1.1.40), encoded by WP_000342651.1 or ERLG_RS09855.
- CO2 + H2O + Phosphoenolpyruvate => H+ + Oxaloacetate + phosphate in the cytosol. phosphoenolpyruvate carboxylase (EC 4.1.1.31), encoded by ERLG_RS03210 or WP_001005584.1.

Subsystem: Pyruvate metabolism